Glycolysis / Gluconeogenesis in Nocardia pseudobrasiliensis
Subsystem of 45979.5 (emmamglass/ProbioticsAndWomensHealth), a genome-scale metabolic model of Nocardia pseudobrasiliensis. It holds 32 reactions and 96 genes.
The model file names no subsystems; reactions are grouped by the subsystem or pathway that their identifiers have in BiGG, VMH, KEGG or MetaCyc, so a group may be only a fragment of its pathway.
The model names genes by KEGG entries, such as tbm:BK010_04020. These are probably homologs, not this organism's own genes.

reaction | equation | compartment | EC | gene rule | PMID
Itp:Oxaloacetate Carboxy-Lyase (Adding Itp; Phosphoenolpyruvate-Forming) | Oxaloacetate + ITP → CO2 + Phosphoenolpyruvate + IDP | cytosol | 4.1.1.32 | tbm:BK010_04020 or ntp:CRH09_38545 | -
Gtp:Oxaloacetate Carboxy-Lyase (Adding Gtp;Phosphoenolpyruvate-Forming) | Oxaloacetate + GTP ⇌ GDP + CO2 + Phosphoenolpyruvate | cytosol | 4.1.1.32 | tbm:BK010_04020 or ntp:CRH09_38545 | -
ATP:pyruvate 2-O-phosphotransferase | ADP + Phosphoenolpyruvate + H+ ⇌ ATP + Pyruvate | cytosol | 2.7.1.40 | ntp:CRH09_13270 or mlp:MLM_2537 | -
pyruvate dehydrogenase E1 component alpha subunit | TPP + Pyruvate + H+ → 2-Hydroxyethyl-ThPP + CO2 | cytosol | 1.2.4.1, 2.2.1.6, 4.1.1.1 | nsr:NS506_04412 or nah:F5544_18905 or msa:Mycsm_04004 or nsr:NS506_04413 or ntp:CRH09_11650 or ntp:CRH09_06725 or ntp:CRH09_38700 or nah:F5544_18900 or mgro:FZ046_06740 or svi:Svir_14180 or ntp:CRH09_28505 or ntp:CRH09_28500 or ntp:CRH09_06720 | -
2-(alpha-Hydroxyethyl)thiamine diphosphate:lipoamide | Lipoamide + 2-Hydroxyethyl-ThPP ⇌ TPP + S-Acetyldihydrolipoamide | cytosol | 1.2.4.1 | nsr:NS506_04412 or nah:F5544_18905 or nsr:NS506_04413 or ntp:CRH09_11650 or ntp:CRH09_06725 or nah:F5544_18900 or svi:Svir_14180 or ntp:CRH09_06720 | -
DIHYDLIPACETRANS-RXN | Dihydrolipoamide + Acetyl-CoA ⇌ S-Acetyldihydrolipoamide + CoA | cytosol | 2.3.1.12 | nsr:NS506_04414 or nen:NCHU2750_48310 or vmo:VMUT_1161 or ntp:CRH09_11355 or nno:NONO_c11840 | -
pyruvate synthase | CoA + Pyruvate + 2 Oxidizedferredoxin ⇌ CO2 + Acetyl-CoA + H+ + 2 Reducedferredoxin | cytosol | 1.2.7.-, 1.2.7.1 | ntp:CRH09_22640 or ntp:CRH09_22635 | -
Acetate--Coa Ligase (Adp-Forming) | ATP + CoA + Acetate ⇌ ADP + Phosphate + Acetyl-CoA | cytosol | 6.2.1.13 | tag:Tagg_0726 | -
14-3-2-protein | 2-Phospho-D-glycerate ⇌ H2O + Phosphoenolpyruvate | cytosol | 4.2.1.11 | ntp:CRH09_34560 or pfla:Pflav_081640 | -
2-Phospho-D-glycerate 2,3-phosphomutase | 3-Phosphoglycerate ⇌ 2-Phospho-D-glycerate | cytosol | 5.4.2.1, 5.4.2.11, 5.4.2.12 | vaa:AX767_06645 or nno:NONO_c70530 or mtw:CQW49_16905 or nod:FOH10_21780 or nno:NONO_c00640 or noz:DMB37_07705 or beba:BWI17_13875 or mph:MLP_17010 | -
ALCOHOL-DEHYDROG-RXN | Ethanol + NAD ⇌ NADH + H+ + Acetaldehyde | cytosol | 1.1.1.1, 1.1.1.71 | nno:NONO_c14340 or bts:Btus_1061 or sma:SAVERM_7169 or bts:Btus_1549 or bxe:Bxe_C1266 or ntp:CRH09_16320 or bxe:Bxe_B1066 or nfa:NFA_38820 or hya:HY04AAS1_1631 or bul:BW21_1944 or lbj:LBJ_2359 or bpe:BP0777 | -
Aldehyde Dehydrogenase, Putative (Aldh) | H2O + NAD + Acetaldehyde ⇌ NADH + Acetate + 2 H+ | cytosol | 1.2.1.3, 1.2.1.5 | nod:FOH10_29825 or cgd:CR3_4330 or ntp:CRH09_06500 or sge:DWG14_07851 or asoc:CB4_03347 or nah:F5544_44145 | -
Acetyl-Coa Synthetase | ATP + CoA + Acetate → PPi + AMP + Acetyl-CoA + H+ | cytosol | 6.2.1.1 | llm:llmg_0627 or tos:Theos_1269 or lok:Loa_02491 or ntp:CRH09_31215 or ntp:CRH09_02605 or nod:FOH10_15085 or rch:RUM_09930 or mhd:Marky_1817 | -
Aldehyde Dehydrogenase, Putative / Antiquitin, Putative | H2O + NADP + Acetaldehyde ⇌ NADPH + Acetate + 2 H+ | cytosol | 1.2.1.3, 1.2.1.4, 1.2.1.5 | nsr:NS506_04607 | -
Enzyme N6-(Dihydrolipoyl)Lysine:Nad+ Oxidoreductase; Dihydrolipoyl Dehydrogenase | Dihydrolipoamide-E + NAD ⇌ NADH + H+ + Enzyme N6-(lipoyl)lysine | cytosol | 1.8.1.4 | siw:GH266_23045 or cthm:CFE_2278 or ntp:CRH09_11370 or ntp:CRH09_37415 or dru:Desru_3401 | -
Aldose 1-epimerase | D-Glucose ⇌ beta-D-Glucose | cytosol | 5.1.3.3 | ntp:CRH09_35380 or nah:F5544_23645 | -
Glucokinase | ATP + beta-D-Glucose ⇌ ADP + H+ + beta-D-Glucose 6-phosphate | cytosol | 2.7.1.1, 2.7.1.2 | ntp:CRH09_37335 or ntp:CRH09_12525 or mam:Mesau_01704 or art:Arth_0580 or myl:C3E77_01360 or hht:F506_07180 or stsi:A4E84_18080 or atm:ANT_08960 or nah:F5544_41455 or tsa:AciPR4_0476 | -
Glucose-6-Phosphate Isomerase | D-glucose-6-phosphate ⇌ beta-D-Glucose 6-phosphate | cytosol | 5.1.3.15, 5.3.1.9 | sniv:SFSGTM_15350 or plab:C6361_13805 or ntp:CRH09_35640 | -
Glucose-6-Phosphate Isomerase | beta-D-Glucose 6-phosphate ⇌ D-fructose-6-phosphate | cytosol | 5.3.1.9 | sniv:SFSGTM_15350 or plab:C6361_13805 or ntp:CRH09_35640 | -
Salicin 6-phosphate glucohydrolase | Salicin-6P + H2O ⇌ Saligenin + beta-D-Glucose 6-phosphate | cytosol | 3.2.1.86 | ntp:CRH09_23510 | -
Arbutin 6-phosphate glucohydrolase | Arbutin-6P + H2O ⇌ Quinol + beta-D-Glucose 6-phosphate | cytosol | 3.2.1.86 | ntp:CRH09_23510 | -
Phosphoglucomutase | Glucose-1-phosphate ⇌ D-glucose-6-phosphate | cytosol | 5.4.2.2, 5.4.2.5 | salx:SALLE_v1c03860 or ntp:CRH09_31135 | -
Alpha-D-Glucose-1-Phosphate Phosphohydrolase | H2O + Glucose-1-phosphate → Phosphate + ALPHA-D-GLUCOSE | cytosol | 3.1.3.10 | amyb:BKN51_03285 | -
ATP:alpha-D-glucose 6-phosphotransferase | ATP + ALPHA-D-GLUCOSE ⇌ ADP + H+ + 6-O-phosphonato-alpha-D-glucopyranose | cytosol | 2.7.1.1, 2.7.1.2 | ntp:CRH09_37335 or ntp:CRH09_12525 or mam:Mesau_01704 or art:Arth_0580 or myl:C3E77_01360 or hht:F506_07180 or stsi:A4E84_18080 or atm:ANT_08960 or nah:F5544_41455 or tsa:AciPR4_0476 | -
RXN-6182 | 6-O-phosphonato-alpha-D-glucopyranose ⇌ 6-O-phosphonato-beta-D-fructofuranose | cytosol | 5.3.1.9 | sniv:SFSGTM_15350 or plab:C6361_13805 or ntp:CRH09_35640 | -
6-phosphofructokinase | ATP + 6-O-phosphonato-beta-D-fructofuranose ⇌ 1,6-di-O-phosphonato-beta-D-fructofuranose + ADP + H+ | cytosol | 2.7.1.11 | nno:NONO_c48820 or ntp:CRH09_28585 | -
1,6-Diphosphofructose aldolase | 1,6-di-O-phosphonato-beta-D-fructofuranose ⇌ Glycerone-phosphate + Glyceraldehyde3-phosphate | cytosol | 4.1.2.13 | ntp:CRH09_37320 or ntp:CRH09_37920 | -
Triosephosphate Isomerase | Glyceraldehyde3-phosphate ⇌ Glycerone-phosphate | cytosol | 5.3.1.1 | ntp:CRH09_22210 | -
3-phosphoglyceraldehyde dehydrogenase | NAD + Phosphate + Glyceraldehyde3-phosphate ⇌ 1,3-Bisphospho-D-glycerate + NADH + H+ | cytosol | 1.2.1.12, 1.2.1.59 | nfa:NFA_35890 | -
3-PGK | ATP + 3-Phosphoglycerate ⇌ ADP + 1,3-Bisphospho-D-glycerate | cytosol | 2.7.2.3 | ntp:CRH09_22215 | -
D-fructose 1,6-diphosphatase | H2O + 1,6-di-O-phosphonato-beta-D-fructofuranose ⇌ Phosphate + 6-O-phosphonato-beta-D-fructofuranose | cytosol | 3.1.3.11 | ntp:CRH09_33825 or ntp:CRH09_18005 | -
Ethanol:Cytochrome C Oxidoreductase | Pyrroloquinoline-quinone + Ethanol → Acetaldehyde + PQQH2 | cytosol | 1.1.2.8 | kphy:AOZ06_30965 | -

Genes: tbm:BK010_04020, ntp:CRH09_38545, nsr:NS506_04414, nen:NCHU2750_48310, vmo:VMUT_1161, ntp:CRH09_11355, nno:NONO_c11840, vaa:AX767_06645, nno:NONO_c70530, mtw:CQW49_16905, nod:FOH10_21780, nno:NONO_c00640, noz:DMB37_07705, beba:BWI17_13875, mph:MLP_17010, nno:NONO_c14340, bts:Btus_1061, sma:SAVERM_7169, bts:Btus_1549, bxe:Bxe_C1266, ntp:CRH09_16320, bxe:Bxe_B1066, nfa:NFA_38820, hya:HY04AAS1_1631, bul:BW21_1944, lbj:LBJ_2359, bpe:BP0777, nsr:NS506_04412, nah:F5544_18905, msa:Mycsm_04004, nsr:NS506_04413, ntp:CRH09_11650, ntp:CRH09_06725, ntp:CRH09_38700, nah:F5544_18900, mgro:FZ046_06740, svi:Svir_14180, ntp:CRH09_28505, ntp:CRH09_28500, ntp:CRH09_06720, llm:llmg_0627, tos:Theos_1269, lok:Loa_02491, ntp:CRH09_31215, ntp:CRH09_02605, nod:FOH10_15085, rch:RUM_09930, mhd:Marky_1817, ntp:CRH09_22640, ntp:CRH09_22635, ntp:CRH09_13270, mlp:MLM_2537, ntp:CRH09_37335, ntp:CRH09_12525, mam:Mesau_01704, art:Arth_0580, myl:C3E77_01360, hht:F506_07180, stsi:A4E84_18080, atm:ANT_08960, nah:F5544_41455, tsa:AciPR4_0476, nno:NONO_c48820, ntp:CRH09_28585, nfa:NFA_35890, siw:GH266_23045, cthm:CFE_2278, ntp:CRH09_11370, ntp:CRH09_37415, dru:Desru_3401, sniv:SFSGTM_15350, plab:C6361_13805, ntp:CRH09_35640, ntp:CRH09_35380, nah:F5544_23645, salx:SALLE_v1c03860, ntp:CRH09_31135, tag:Tagg_0726, nod:FOH10_29825, cgd:CR3_4330, ntp:CRH09_06500, sge:DWG14_07851, asoc:CB4_03347, nah:F5544_44145, ntp:CRH09_37320, ntp:CRH09_37920, ntp:CRH09_33825, ntp:CRH09_18005, amyb:BKN51_03285, ntp:CRH09_34560, pfla:Pflav_081640, kphy:AOZ06_30965, ntp:CRH09_22210, nsr:NS506_04607, ntp:CRH09_22215, ntp:CRH09_23510